Polycyclic aromatic hydrocarbon degradation in Pseudomonas aeruginosa
Subsystem of Pseudomonas_aeruginosa_W16407_SEED_model (liaochen1988/Source_code_for_Pseudomonas_Metabolomics_Paper), a genome-scale metabolic model of Pseudomonas aeruginosa. It holds 3 reactions and 2 genes.
The model file names no subsystems; reactions are grouped by the subsystem or pathway that their identifiers have in BiGG, VMH, KEGG or MetaCyc, so a group may be only a fragment of its pathway.

1. rxn03921 (rxn03921_c0), EC 1.2.1.-
   H2O + NAD + 1-Hydroxy-2-naphthaldehyde <-> NADH + 2 H+ + 1-Hydroxy-2-naphthoate  (cytosol_0)
   Genes: fig|287.6633.peg.2073

2. benzene 1 4 dicarboxylate NADH oxygen oxidoreductase 1 2 hydroxylating (rxn03490_c0), EC 1.14.12.15
   NADH + O2 + H+ + Terephthalate <-> NAD + Terephthalate-1,2-cis-dihydrodiol  (cytosol_0)
   Genes: fig|287.6633.peg.2723

3. 2 formylbenzoate NAD oxidoreductase (rxn03915_c0), EC 1.2.1.78
   H2O + NAD + o-Formylbenzoic acid <-> NADH + 2 H+ + Phthalate  (cytosol_0)
   Genes: fig|287.6633.peg.2073